119602.565 (emmamglass/ProbioticsAndWomensHealth): Purine metabolism
Organism: Streptococcus dysgalactiae subsp. equisimilis
79 reactions and 74 genes.
The model file names no subsystems; reactions are grouped by the subsystem or pathway that their identifiers have in BiGG, VMH, KEGG or MetaCyc, so a group may be only a fragment of its pathway.
The model names genes by KEGG entries, such as paee:R70331_06225. These are probably homologs, not this organism's own genes.

1. 5'-Nucleotidase (rxn31973_c), EC 3.1.3.5
   H2O + AMP → Adenosine + Phosphate  (cytosol)
   Genes: paee:R70331_06225 or sdg:SDE12394_04430 or bih:BIP78_1623 or bcir:C2I06_22655 or tme:Tmel_0123

2. Adenosine Deaminase (rxn31942_c), EC 3.5.4.4
   H2O + H+ + Adenosine ⇌ NH3 + Inosine  (cytosol)
   Genes: sds:SDEG_0692

3. 5'-AMP nucleotidase (rxn30907_c), EC 3.1.3.5, 3.1.3.99
   IMP + H2O ⇌ Inosine + Phosphate  (cytosol)
   Genes: paee:R70331_06225 or sdg:SDE12394_04430 or bih:BIP78_1623 or bcir:C2I06_22655 or tme:Tmel_0123

4. Inosinase (rxn37600_c), EC 3.2.2.1, 3.2.2.2
   H2O + Inosine ⇌ HYXN + beta-D-Ribofuranose  (cytosol)
   Genes: sdg:SDE12394_00975

5. Inosine:Phosphate Alpha-D-Ribosyltransferase (rxn01358_c), EC 2.4.2.1, 2.4.2.15
   HYXN + Ribose 1-phosphate → Phosphate + Inosine  (cytosol)
   Genes: sph:MGAS10270_Spy0756 or sds:SDEG_1189

6. Deoxyinosine:orthophosphate ribosyltransferase (rxn01985_c), EC 2.4.2.1, 2.4.2.4
   HYXN + deoxyribose-1-phosphate → Phosphate + Deoxyinosine  (cytosol)
   Genes: sph:MGAS10270_Spy0756 or sds:SDEG_1189

7. Deoxyadenosine Aminohydrolase (rxn32204_c), EC 3.5.4.4
   H2O + H+ + Deoxyadenosine ⇌ Deoxyinosine + NH3  (cytosol)
   Genes: sds:SDEG_0692

8. Hypoxanthine Phosphoribosyltransferase (rxn32969_c), EC 2.4.2.8
   PRPP + HYXN → PPi + H+ + IMP  (cytosol)
   Genes: sds:SDEG_0014

9. ADENYLOSUCCINATE-SYNTHASE-RXN (rxn27686_c), EC 6.3.4.4
   GTP + L-Aspartate + IMP → Adenylosuccinate + Phosphate + GDP + 2 H+  (cytosol)
   Genes: sds:SDEG_0167

10. 6-N-(1,2-dicarboxyethyl)AMP AMP-lyase (rxn27708_c), EC 4.3.2.2
   Adenylosuccinate ⇌ AMP + Fumarate  (cytosol)
   Genes: sds:SDEG_0055

11. 6-N-(1,2-Dicarboxyethyl)Amp Amp-Lyase (rxn35698_c), EC 4.3.2.2
   SAICAR ⇌ Fumarate + AICAR  (cytosol)
   Genes: sds:SDEG_0055

12. 10-Formyltetrahydrofolate:5'-phosphoribosyl-5-amino-4- (rxn27692_c), EC 2.1.2.3
   10-Formyltetrahydrofolate + AICAR ⇌ FAICAR + Tetrahydrofolate  (cytosol)
   Genes: sdg:SDE12394_00150

13. Phosphoribosylglycinamide Formyltransferase (rxn32750_c), EC 2.1.2.2
   10-Formyltetrahydrofolate + GAR ⇌ H+ + Tetrahydrofolate + N-Formyl-GAR  (cytosol)
   Genes: sdg:SDE12394_00140

14. Phosphoribosylformylglycinamidine Synthase (rxn32174_c), EC 6.3.5.3
   N-Formyl-GAR + H2O + ATP + L-Glutamine → ADP + Phosphate + L-Glutamate + H+ + 5'-Phosphoribosylformylglycinamidine  (cytosol)
   Genes: sdg:SDE12394_00125

15. Phosphoribosylformylglycinamidine Cyclo-Ligase (rxn32851_c), EC 6.3.3.1
   5'-Phosphoribosylformylglycinamidine + ATP ⇌ AIR + ADP + Phosphate + H+  (cytosol)
   Genes: ruk:A4V00_16220 or sdg:SDE12394_00135 or bpro:PMF13cell1_05378

16. 5-Amino-1-(5-Phospho-D-Ribosyl)Imidazole:Carbon-Dioxide Ligase (Adp-Forming) (rxn05114_c), EC 6.3.4.18
   ATP + H2CO3 + AIR → 5-phosphoribosyl-5-carboxyaminoimidazole + ADP + Phosphate + 2 H+  (cytosol)
   Genes: sdg:SDE12394_00170

17. IMP 1,2-hydrolase (decyclizing) (rxn30710_c), EC 2.1.2.3, 3.5.4.10
   FAICAR → H2O + IMP  (cytosol)
   Genes: sdg:SDE12394_00150

18. IMP dehydrogenase (rxn27944_c), EC 1.1.1.205
   H2O + NAD + IMP ⇌ NADH + H+ + XMP  (cytosol)
   Genes: psyt:DSAG12_03661 or mew:MSWAN_1264 or sdg:SDE12394_10980

19. Xanthosine 5'-Phosphate Phosphohydrolase (rxn33762_c), EC 3.1.3.5
   H2O + XMP → Xanthosine + Phosphate  (cytosol)
   Genes: paee:R70331_06225 or sdg:SDE12394_04430 or bih:BIP78_1623 or bcir:C2I06_22655 or tme:Tmel_0123

20. RXN0-363 (rxn32246_c), EC 3.2.2.1, 3.2.2.8
   H2O + Xanthosine ⇌ D-Ribose + XAN  (cytosol)
   Genes: sdg:SDE12394_00975

21. Xmp:Pyrophosphate Phosphoribosyltransferase (rxn33365_c), EC 2.4.2.22, 2.4.2.8
   PRPP + XAN → PPi + XMP + H+  (cytosol)
   Genes: pchi:PC41400_10305 or spy:SPy_1136 or sds:SDEG_0014

22. Gmp Synthetase (rxn27919_c), EC 6.3.4.1, 6.3.5.2
   ATP + NH3 + XMP → PPi + AMP + 3 H+ + GMP  (cytosol)
   Genes: sdg:SDE12394_05335

23. 5'-AMP nucleotidase (rxn30908_c), EC 3.1.3.5
   H2O + GMP ⇌ Guanosine + Phosphate  (cytosol)
   Genes: paee:R70331_06225 or sdg:SDE12394_04430 or bih:BIP78_1623 or bcir:C2I06_22655 or tme:Tmel_0123

24. Guanosine ribohydrolase (rxn15229_c), EC 3.2.2.1
   H2O + Guanosine ⇌ Guanine + beta-D-Ribofuranose  (cytosol)
   Genes: sdg:SDE12394_00975

25. Diphosphate 5-Phospho-Alpha-D-Ribosyltransferase (rxn32386_c), EC 2.4.2.22, 2.4.2.7, 2.4.2.8
   Guanine + PRPP → GMP + PPi + H+  (cytosol)
   Genes: pchi:PC41400_10305 or sds:SDEG_1278 or spy:SPy_1136 or sds:SDEG_0014 or syf:Synpcc7942_2454

26. Inosine-5'-Phosphate:Nadp+ Oxidoreductase (Aminating) (rxn00837_c), EC 1.6.6.8, 1.7.1.7
   NADPH + 2 H+ + GMP → NADP + NH3 + IMP  (cytosol)
   Genes: sds:SDEG_0894

27. Guanylate Kinase (rxn32176_c), EC 2.7.4.8
   ATP + H+ + GMP ⇌ ADP + GDP  (cytosol)
   Genes: sds:SDEG_1697

28. Deoxyguanosine:orthophosphate ribosyltransferase (rxn01446_c), EC 2.4.2.1, 2.4.2.4
   Guanine + deoxyribose-1-phosphate → Phosphate + Deoxyguanosine  (cytosol)
   Genes: sph:MGAS10270_Spy0756 or sds:SDEG_1189

29. Purine Nucleoside Phosphorylase (rxn30189_c), EC 2.4.2.1, 2.4.2.15
   Guanine + Ribose 1-phosphate → Phosphate + Guanosine  (cytosol)
   Genes: sph:MGAS10270_Spy0756 or sds:SDEG_1189

30. N-Ribosyladenine Ribohydrolase (rxn37586_c), EC 3.2.2.1, 3.2.2.7
   H2O + Adenosine ⇌ Adenine + beta-D-Ribofuranose  (cytosol)
   Genes: sdg:SDE12394_00975

31. ADENPRIBOSYLTRAN-RXN (rxn38024_c), EC 2.4.2.7, 2.4.2.8
   Adenine + PRPP → PPi + AMP + H+  (cytosol)
   Genes: sds:SDEG_1278 or sds:SDEG_0014 or syf:Synpcc7942_2454

32. Purine Nucleoside Phosphorylase (rxn30188_c), EC 2.4.2.1
   Phosphate + Adenosine ⇌ Adenine + Ribose 1-phosphate  (cytosol)
   Genes: sph:MGAS10270_Spy0756 or sds:SDEG_1189

33. Deoxyadenosine:orthophosphate ribosyltransferase (rxn01859_c), EC 2.4.2.1
   Adenine + deoxyribose-1-phosphate → Phosphate + Deoxyadenosine  (cytosol)
   Genes: sph:MGAS10270_Spy0756 or sds:SDEG_1189

34. ATP:deoxyadenosine 5'-phosphotransferase (rxn01508_c), EC 2.7.1.76
   ATP + Deoxyadenosine ⇌ ADP + H+ + dAMP  (cytosol)
   Genes: ldb:Ldb2196

35. 2'-Deoxyadenosine 5'-monophosphate phosphohydrolase (rxn33474_c), EC 3.1.3.5
   dAMP + H2O → Deoxyadenosine + Phosphate  (cytosol)
   Genes: paee:R70331_06225 or sdg:SDE12394_04430 or bih:BIP78_1623 or bcir:C2I06_22655 or tme:Tmel_0123

36. Atp:Damp Phosphotransferase (rxn32473_c), EC 2.7.4.11, 2.7.4.3
   ATP + H+ + dAMP ⇌ ADP + dADP  (cytosol)
   Genes: sds:SDEG_0092

37. 2'-Deoxyadenosine 5'-diphosphate:oxidized-thioredoxin (rxn30428_c), EC 1.17.4.1
   ADP + trdrd ⇌ H2O + dADP + trdox  (cytosol)
   Genes: aci:ACIAD0724 or jpo:G7058_09485 or sds:SDEG_0474 or sds:SDEG_1423 or sdg:SDE12394_07420 or abi:Aboo_1160 or sdg:SDE12394_02300

38. Dadp Phosphotransferase (rxn31847_c), EC 2.7.4.6
   ATP + dADP ⇌ ADP + dATP  (cytosol)
   Genes: sdg:SDE12394_06415

39. dATP:pyruvate 2-O-phosphotransferase (rxn35439_c), EC 2.7.1.40
   Phosphoenolpyruvate + H+ + dADP ⇌ Pyruvate + dATP  (cytosol)
   Genes: sds:SDEG_1094

40. GTP:pyruvate 2-O-phosphotransferase (rxn35442_c), EC 2.7.1.40
   GDP + Phosphoenolpyruvate + H+ ⇌ Pyruvate + GTP  (cytosol)
   Genes: sds:SDEG_1094

41. dATP:pyruvate O2-phosphotransferase (rxn35430_c), EC 2.7.1.40
   Phosphoenolpyruvate + H+ + dGDP ⇌ Pyruvate + dGTP  (cytosol)
   Genes: sds:SDEG_1094

42. Dgdp Phosphotransferase (rxn33383_c), EC 2.7.4.6
   ATP + dGDP ⇌ ADP + dGTP  (cytosol)
   Genes: sdg:SDE12394_06415

43. 2'-Deoxyguanosine 5'-triphosphate diphosphohydrolase (rxn32974_c), EC 3.6.1.-, 3.6.1.19
   H2O + dGTP → PPi + 2 H+ + dGMP  (cytosol)
   Genes: sdg:SDE12394_01980 or ntr:B0W44_04475

44. 2'-Deoxyguanosine 5'-monophosphate phosphohydrolase (rxn32378_c), EC 3.1.3.5
   dGMP + H2O → Deoxyguanosine + Phosphate  (cytosol)
   Genes: paee:R70331_06225 or sdg:SDE12394_04430 or bih:BIP78_1623 or bcir:C2I06_22655 or tme:Tmel_0123

45. Dgmp Phosphotransferase (rxn32939_c), EC 2.7.4.12, 2.7.4.8
   ATP + H+ + dGMP ⇌ ADP + dGDP  (cytosol)
   Genes: sds:SDEG_1697

46. 2'-Deoxyguanosine 5'-diphosphate:oxidized-thioredoxin (rxn30429_c), EC 1.17.4.1
   GDP + trdrd ⇌ H2O + dGDP + trdox  (cytosol)
   Genes: aci:ACIAD0724 or jpo:G7058_09485 or sds:SDEG_0474 or sds:SDEG_1423 or sdg:SDE12394_07420 or abi:Aboo_1160 or sdg:SDE12394_02300

47. Xanthosine:Orthophosphate Ribosyltransferase (rxn33382_c), EC 2.4.2.-, 2.4.2.1
   XAN + Ribose 1-phosphate → Phosphate + Xanthosine  (cytosol)
   Genes: sph:MGAS10270_Spy0756 or sds:SDEG_1189

48. GMP synthase (rxn38134_c), EC 6.3.5.2
   H2O + ATP + L-Glutamine + XMP → PPi + AMP + L-Glutamate + 3 H+ + GMP  (cytosol)
   Genes: sdg:SDE12394_05335

49. Adenylate Cyclase, Nucleus (rxn35429_c), EC 4.6.1.1
   ATP → cAMP + PPi + H+  (cytosol)
   Genes: aba:Acid345_2395 or lfs:HFV01_24045 or lfs:HFV01_26090 or lst:LSS_10438 or len:LEP3755_10520 or rhl:LPU83_pLPU83d0820 or ter:Tery_3412 or dfl:DFE_0830 or bof:FQV39_14950

50. Guanylate Cyclase, Nucleus (rxn35443_c), EC 4.6.1.1, 4.6.1.2
   GTP → cGMP + PPi + H+  (cytosol)
   Genes: aba:Acid345_2395 or lfs:HFV01_24045 or lfs:HFV01_26090 or lst:LSS_10438 or len:LEP3755_10520 or rhl:LPU83_pLPU83d0820 or ter:Tery_3412 or dfl:DFE_0830 or bof:FQV39_14950

51. 1-(5'-Phosphoribosyl)-5-Amino-4-Imidazolecarboxamide:Pyrophosphate Phosphoribosyltransferase (rxn03039_c), EC 2.4.2.7
   5-Amino-4-imidazolecarboxyamide + PRPP → AICAR + PPi + H+  (cytosol)
   Genes: sds:SDEG_1278 or syf:Synpcc7942_2454

52. 3.6.4.9-RXN (rxn38233_c), EC 3.6.1.15, 3.6.1.3, 3.6.1.5
   H2O + ATP → ADP + Phosphate + H+  (cytosol)
   Genes: saf:SULAZ_1426 or asan:AWM72_03570 or lfp:Y981_01885 or sdg:SDE12394_08825

53. Sulfate Adenylyltransferase (rxn33490_c), EC 2.7.7.4
   PPi + APS → Sulfate + ATP  (cytosol)
   Genes: bvl:BF3285c1_0489 or fer:FNB15_04195 or gur:Gura_3828 or cfm:BJL90_12025 or rpe:RPE_1761

54. Adenylylsulfate Kinase (rxn27688_c), EC 2.7.1.25
   ATP + APS ⇌ ADP + 3-phosphoadenylylsulfate + H+  (cytosol)
   Genes: bvl:BF3285c1_0489 or fer:FNB15_04195 or gur:Gura_3828 or cfm:BJL90_12025 or rpe:RPE_1761

55. 5-carboxyamino-1-(5-phospho-D-ribosyl)imidazole carboxymutase (rxn05115_c), EC 5.4.99.18
   5'-Phosphoribosyl-4-carboxy-5-aminoimidazole → H+ + 5-phosphoribosyl-5-carboxyaminoimidazole  (cytosol)
   Genes: sdg:SDE12394_00165

56. ATP:IDP phosphotransferase (rxn33573_c), EC 2.7.4.6
   ATP + IDP ⇌ ADP + ITP  (cytosol)
   Genes: sdg:SDE12394_06415

57. Inosine 5'-triphosphate pyrophosphohydrolase (rxn32148_c), EC 3.6.1.-, 3.6.1.19, 3.6.1.8
   H2O + ITP → PPi + 2 H+ + IMP  (cytosol)
   Genes: sdg:SDE12394_01980 or ntr:B0W44_04475

58. ATP:ADP phosphatransferase (rxn14393_c)
   →
   Genes: sdg:SDE12394_06415 Closed in the default model.

59. Gdp Phosphotransferase (rxn33024_c), EC 2.7.4.6
   ATP + GDP ⇌ ADP + GTP  (cytosol)
   Genes: sdg:SDE12394_06415

60. Atp:Didp Phosphotransferase (rxn02517_c), EC 2.7.4.6
   dIDP + ATP ⇌ dITP + ADP  (cytosol)
   Genes: sdg:SDE12394_06415

61. 2'-Deoxyinosine-5'-triphosphate pyrophosphohydrolase (rxn02518_c), EC 3.6.1.-, 3.6.1.19
   H2O + dITP → dIMP + PPi + 2 H+  (cytosol)
   Genes: sdg:SDE12394_01980 or ntr:B0W44_04475

62. Phosphoribosylaminoimidazole-Succinocarboxamide Synthetase (rxn37546_c), EC 6.3.2.6
   ATP + L-Aspartate + 5'-Phosphoribosyl-4-carboxy-5-aminoimidazole → SAICAR + ADP + Phosphate + 2 H+  (cytosol)
   Genes: sds:SDEG_0043

63. XTP pyrophosphohydrolase (rxn01962_c), EC 3.6.1.-, 3.6.1.19, 3.6.1.66
   XTP + H2O → PPi + 2 H+ + XMP  (cytosol)
   Genes: sdg:SDE12394_01980 or ntr:B0W44_04475

64. GTP diphosphohydrolase (diphosphate-forming) (rxn33568_c), EC 3.6.1.19, 3.6.1.8
   H2O + GTP → PPi + 2 H+ + GMP  (cytosol)
   Genes: sdg:SDE12394_01980 or ntr:B0W44_04475

65. APS:ATP adenylyltransferase (rxn35431_c), EC 2.7.7.53
   ATP + APS → AppppA + Sulfate + H+  (cytosol)
   Genes: mmal:CKJ54_13250

66. ADP:ATP adenylyltransferase (rxn35428_c), EC 2.7.7.53
   ATP + ADP → Phosphate + H+ + AppppA  (cytosol)
   Genes: mmal:CKJ54_13250

67. Adp-Ribose Pyrophosphatase (rxn28560_c), EC 3.6.1.-, 3.6.1.13, 3.6.1.21
   H2O + ADPribose → AMP + 2 H+ + ribose-5-phosphate  (cytosol)
   Genes: sdg:SDE12394_02355 or pvo:PVOR_12075

68. Gtp Diphosphokinase (rxn33193_c), EC 2.7.6.5
   ATP + GTP ⇌ AMP + 2 H+ + Guanosine 5'-triphosphate,3'-diphosphate  (cytosol)
   Genes: spz:M5005_Spy0679 or lai:LAC30SC_07970 or sdg:SDE12394_01005 or sds:SDEG_0886

69. Guanosine-5'-Triphosphate,3'-Diphosphate Pyrophosphatase (rxn33412_c), EC 3.6.1.11, 3.6.1.40
   Guanosine 5'-triphosphate,3'-diphosphate + H2O → Guanosine 3',5'-bis(diphosphate) + Phosphate + H+  (cytosol)
   Genes: tav:G4V39_10830

70. Guanosine-3',5'-bis(diphosphate) 3'-pyrophosphohydrolase (rxn33062_c), EC 3.1.7.2
   H2O + Guanosine 3',5'-bis(diphosphate) → PPi + GDP  (cytosol)
   Genes: sdg:SDE12394_01005

71. ATP:carbamate phosphotransferase (rxn37674_c), EC 2.7.2.2
   ADP + 2 H+ + Carbamoylphosphate → ATP + CO2 + NH3  (cytosol)
   Genes: sdg:SDE12394_08015

72. Adenylokinase (rxn27685_c), EC 2.7.4.3
   ATP + AMP + H+ ⇌ 2 ADP  (cytosol)
   Genes: sds:SDEG_0092

73. Glutamine Ribosylpyrophosphate 5-Phosphate Amidotransferase (rxn28100_c), EC 2.4.2.14
   H2O + L-Glutamine + PRPP → 5-Phosphoribosylamine + PPi + L-Glutamate + H+  (cytosol)
   Genes: sdg:SDE12394_00130

74. Phosphoribosylglycinamide Synthetase (rxn27916_c), EC 6.3.4.13
   ATP + Glycine + 5-Phosphoribosylamine → ADP + Phosphate + H+ + GAR  (cytosol)
   Genes: sdg:SDE12394_00160

75. 2',3'-Cyclic GMP 3'-nucleotidohydrolase (rxn19339_c), EC 3.1.4.16
   2',3'-Cyclic GMP + H2O ⇌ Gp + H+  (cytosol)
   Genes: bcir:C2I06_22655

76. 3'-nucleotidase (GMP) (rxn17765_c), EC 3.1.3.6
   H2O + Gp → Phosphate + Guanosine  (cytosol)
   Genes: bcir:C2I06_22655

77. 2',3'-Cyclic AMP 3'-nucleotidohydrolase (rxn19338_c), EC 3.1.4.16
   2',3'-Cyclic AMP + H2O ⇌ 3'-AMP + H+  (cytosol)
   Genes: bcir:C2I06_22655

78. 3'-Adenosine monophosphate phosphohydrolase (rxn17763_c), EC 3.1.3.6
   H2O + 3'-AMP → Phosphate + Adenosine  (cytosol)
   Genes: bcir:C2I06_22655

79. Urate,Nadh:Oxygen Oxidoreductase (5-Hydroxyisourate Forming) (rxn16356_c), EC 1.14.13.113
   Urate + NADH + O2 + H+ → 5-Hydroxyisourate + H2O + NAD  (cytosol)
   Genes: kgy:EHF36_08190

Genes: pchi:PC41400_10305, spy:SPy_1136, sds:SDEG_0014, sds:SDEG_1278, syf:Synpcc7942_2454, ruk:A4V00_16220, sdg:SDE12394_00135, bpro:PMF13cell1_05378, paee:R70331_06225, sdg:SDE12394_04430, bih:BIP78_1623, bcir:C2I06_22655, tme:Tmel_0123, aba:Acid345_2395, lfs:HFV01_24045, lfs:HFV01_26090, lst:LSS_10438, len:LEP3755_10520, rhl:LPU83_pLPU83d0820, ter:Tery_3412, dfl:DFE_0830, bof:FQV39_14950, saf:SULAZ_1426, asan:AWM72_03570, lfp:Y981_01885, sdg:SDE12394_08825, sdg:SDE12394_00170, aci:ACIAD0724, jpo:G7058_09485, sds:SDEG_0474, sds:SDEG_1423, sdg:SDE12394_07420, abi:Aboo_1160, sdg:SDE12394_02300, sds:SDEG_0894, sds:SDEG_0167, bvl:BF3285c1_0489, fer:FNB15_04195, gur:Gura_3828, cfm:BJL90_12025, rpe:RPE_1761, sdg:SDE12394_00165, sds:SDEG_1697, sdg:SDE12394_06415, sds:SDEG_1094, sds:SDEG_0043, tav:G4V39_10830, psyt:DSAG12_03661, mew:MSWAN_1264, sdg:SDE12394_10980, sdg:SDE12394_01980, ntr:B0W44_04475, sdg:SDE12394_00125, mmal:CKJ54_13250, sdg:SDE12394_05335, sdg:SDE12394_02355, pvo:PVOR_12075, sds:SDEG_0692, ldb:Ldb2196, spz:M5005_Spy0679, lai:LAC30SC_07970, sdg:SDE12394_01005, sds:SDEG_0886, sph:MGAS10270_Spy0756, sds:SDEG_1189, sdg:SDE12394_00140, sdg:SDE12394_08015, sdg:SDE12394_00150, sds:SDEG_0092, sdg:SDE12394_00975, sdg:SDE12394_00130, sdg:SDE12394_00160, kgy:EHF36_08190, sds:SDEG_0055